One subsystem of AGORA2 Staphylococcus epidermidis 14 1 R1 SE, a genome-scale metabolic model of Staphylococcus epidermidis 14 1 R1 SE, version 2.01: 13 reactions and 15 genes.

reaction | equation | compartment | EC | gene rule | PMID
5aizc decarboxylase | 5-amino-1-(5-phospho-D-ribosyl)imidazole-4-carboxylate + H+ -> 5-amino-1-(5-phospho-D-ribosyl)imidazole + CO2 | cytosol | 4.1.1.21 | (HMPREF9956_RS03340 and HMPREF9956_RS03345) or HMPREF9956_RS03345 or HMPREF9956_RS03340 | -
5-Hydroxyisourate amidohydrolase | 5-Hydroxyisourate + H2O <-> 5-Hydroxy-2-oxo-4-ureido-2,5-dihydro-1H-imidazole-5-carboxylate + H+ | cytosol | - | HMPREF9956_RS09370 or WP_002446243.1 | -
adenosine hydrolase | Adenosine + H2O -> Adenine + D-ribose | cytosol | 3.2.2.8 | HMPREF9956_RS03305 | -
Purine-Nucleoside Phosphorylase (Deoxyadenosine) | 2-deoxyadenosine + phosphate <-> 2-Deoxy-D-ribose 1-phosphate + Adenine | cytosol | 2.4.2.1 | HMPREF9956_RS09475 or WP_002447810.1 | -
Purine-Nucleoside Phosphorylase (Deoxyguanosine) | Deoxyguanosine + phosphate <-> 2-Deoxy-D-ribose 1-phosphate + Guanine | cytosol | 2.4.2.1, 2.4.2.4 | HMPREF9956_RS09475 or WP_002447810.1 | -
Purine-Nucleoside Phosphorylase (Deoxyinosine) | Deoxyinosine + phosphate <-> 2-Deoxy-D-ribose 1-phosphate + Hypoxanthine | cytosol | 2.4.2.1, 2.4.2.4 | HMPREF9956_RS09475 or WP_002447810.1 | -
Purine-Nucleoside Phosphorylase (Inosine) | Inosine + phosphate <-> Hypoxanthine + alpha-D-Ribose 1-phosphate | cytosol | 2.4.2.1, 2.4.2.15 | HMPREF9956_RS09475 or WP_002447810.1 | -
Purine nucleoside:orthophosphate ribosyltransferase | Nebularine + phosphate <-> Purine + alpha-D-Ribose 1-phosphate | cytosol | - | WP_002447810.1 | -
Purine-Nucleoside Phosphorylase (Guanosine) | Guanosine + phosphate <-> Guanine + alpha-D-Ribose 1-phosphate | cytosol | 2.4.2.1, 2.4.2.15 | HMPREF9956_RS09475 or WP_002447810.1 | -
Urate-3-ribonucleoside:orthophosphate D-ribosyltransferase | phosphate + Urate-3-ribonucleoside <-> alpha-D-Ribose 1-phosphate + Urate | cytosol | - | HMPREF9956_RS09465 or WP_002475946.1 | -
Allantoate amidinohydrolase | allantoate + H2O <-> (-)-Ureidoglycolate + Urea | cytosol | 3.5.3.4 | WP_002475773.1 | -
xanthine phosphoribosyltransferase | 5-Phospho-alpha-D-ribose 1-diphosphate + Xanthine -> Diphosphate + Xanthosine 5-phosphate | cytosol | 2.4.2.22, 2.4.2.8 | 1000590.6.730.peg | -
Xanthine phosphoribosyltransferase, reversible | Diphosphate + Xanthosine 5-phosphate <-> 5-Phospho-alpha-D-ribose 1-diphosphate + Xanthine | cytosol | 2.4.2.22, 2.4.2.8 | (WP_002458682.1 or HMPREF9956_RS04695) or (HMPREF9956_RS03655 or WP_002447704.1) | -

Subsystem: Purine catabolism